A KEGG organism pathway
Organism: Acidisarcina polymorpha (Prokaryotes > Bacteria > Acidobacteriota > Acidisarcina) (part 7 of 8)
The steps and any description are KEGG's general ones. This genome's genes are matched to them by orthology.

Further reactions
  UDP-glucose <=> Cellulose. UDP-glucose + Cellulose <=> UDP + Cellulose (R02889, EC 2.4.1.12). Catalysed by cellulose synthase (UDP-forming): ACPOL_3662.
  Cellobiose <=> D-Glucose. Cellobiose + H2O <=> 2 D-Glucose (R00306, EC 3.2.1.21). Catalysed by beta-glucosidase: ACPOL_0347, ACPOL_1262, ACPOL_1722, ACPOL_2003, ACPOL_2136, ACPOL_4027, ACPOL_4613; beta-glucosidase: ACPOL_1431, ACPOL_5708, ACPOL_5891.
  Cellulose <=> Cellodextrin. Cellulose + H2O <=> Cellulose + Cellodextrin (R11307, EC 3.2.1.4). Catalysed by endoglucanase: ACPOL_0627, ACPOL_1013, ACPOL_2603, ACPOL_3289, ACPOL_3508, ACPOL_3660, ACPOL_4891, ACPOL_6424, ACPOL_6425, ACPOL_6484.
  Cellodextrin <=> Cellobiose. Cellodextrin + (n-2) H2O <=> (n-2) D-Glucose + Cellobiose (R02887, EC 3.2.1.21). Catalysed by beta-glucosidase: ACPOL_0347, ACPOL_1262, ACPOL_1722, ACPOL_2003, ACPOL_2136, ACPOL_4027, ACPOL_4613; beta-glucosidase: ACPOL_1431, ACPOL_5708, ACPOL_5891.
  Cellodextrin <=> Cellobiose (R11308, EC 3.2.1.4). Catalysed by endoglucanase: ACPOL_0627, ACPOL_1013, ACPOL_2603, ACPOL_3289, ACPOL_3508, ACPOL_3660, ACPOL_4891, ACPOL_6424, ACPOL_6425, ACPOL_6484.
  beta-D-Glucoside <=> D-Glucose. beta-D-Glucoside + H2O <=> D-Glucose + ROH (R03527, EC 3.2.1.21). Catalysed by beta-glucosidase: ACPOL_0347, ACPOL_1262, ACPOL_1722, ACPOL_2003, ACPOL_2136, ACPOL_4027, ACPOL_4613; beta-glucosidase: ACPOL_1431, ACPOL_5708, ACPOL_5891.
  2,5-Dioxopentanoate <=> 2-Oxoglutarate. 2,5-Dioxopentanoate + NAD+ + H2O <=> 2-Oxoglutarate + NADH + H+ (R11768, EC 1.2.1.-). Catalysed by alpha-ketoglutaric semialdehyde dehydrogenase: ACPOL_1483.
  L-Lyxonate <=> 2-Dehydro-3-deoxy-L-arabinonate. L-Lyxonate <=> 2-Dehydro-3-deoxy-L-arabinonate + H2O (R12761, EC 4.2.1.176). Catalysed by L-lyxonate dehydratase: ACPOL_3229.
  L-Xylulose <=> L-Xylulose 1-phosphate. ATP + L-Xylulose <=> ADP + L-Xylulose 1-phosphate (R01902, EC 2.7.1.5). Catalysed by rhamnulokinase: ACPOL_5168.
  L-Arabinonate <=> 2-Dehydro-3-deoxy-L-arabinonate. L-Arabinonate <=> 2-Dehydro-3-deoxy-L-arabinonate + H2O (R02522, EC 4.2.1.25). Catalysed by L-arabonate dehydrase: ACPOL_1524.
  L-Arabinose <=> L-Ribulose (R01761, EC 5.3.1.4). Catalysed by L-arabinose isomerase: ACPOL_0905, ACPOL_5699.
  (Indol-3-yl)acetamide <=> Indole-3-acetate. (Indol-3-yl)acetamide + H2O <=> Indole-3-acetate + Ammonia (R03096, EC 3.5.1.4). Catalysed by amidase: ACPOL_0485, ACPOL_2608, ACPOL_6554.
  3,4-Dihydroxyphenylacetaldehyde <=> 3,4-Dihydroxyphenylacetate. 3,4-Dihydroxyphenylacetaldehyde + NAD+ + H2O <=> 3,4-Dihydroxyphenylacetate + NADH + H+ (R03300, EC 1.2.1.39). Catalysed by phenylacetaldehyde dehydrogenase: ACPOL_5000.
  3-Hydroxyanthranilate <=> Cinnavalininate. 2 3-Hydroxyanthranilate + 4 Oxygen <=> Cinnavalininate + 2 Superoxide + 2 Hydrogen peroxide + 2 H+ (R02670, EC 1.11.1.21, 1.11.1.6). Catalysed by catalase: ACPOL_1844, ACPOL_3624, ACPOL_4802; catalase-peroxidase: ACPOL_4041.
  Nicotinate D-ribonucleotide <=> Nicotinate. Nicotinate D-ribonucleotide + Diphosphate + ADP + Orthophosphate <=> Nicotinate + 5-Phospho-alpha-D-ribose 1-diphosphate + ATP + H2O + H+ (R01724, EC 6.3.4.21). Catalysed by nicotinate phosphoribosyltransferase: ACPOL_6648.
  Nicotinate <=> Nicotinamide. Nicotinamide + H2O <=> Nicotinate + Ammonia (R01268, EC 3.5.1.19). Catalysed by nicotinamidase/pyrazinamidase: ACPOL_5385.
  Nicotinate D-ribonucleotide <=> Deamino-NAD+. Deamino-NAD+ + H2O <=> AMP + Nicotinate D-ribonucleotide (R03004, EC 3.6.1.9). Catalysed by nucleoside triphosphate diphosphatase: ACPOL_5466.
  Nicotinate D-ribonucleoside <=> Nicotinate. Nicotinate D-ribonucleoside + Orthophosphate <=> Nicotinate + alpha-D-Ribose 1-phosphate + H+ (R02295, EC 2.4.2.1). Catalysed by purine-nucleoside phosphorylase: ACPOL_5202.
  NAD+ <=> NADP+. ATP + NAD+ <=> ADP + NADP+ (R00104, EC 2.7.1.23). Catalysed by NAD+ kinase: ACPOL_1756.
  NAD+ <=> NADP+. NADPH + NAD+ <=> NADP+ + NADH (R00112, EC 1.6.1.1). Catalysed by NAD(P) transhydrogenase: ACPOL_1965.
  NAD+ <=> Nicotinamide. NAD+ + Histone N6-acetyl-L-lysine + H2O <=> Nicotinamide + Histone-L-lysine + O-Acetyl-ADP-ribose + H+ (R10633, EC 2.3.1.286). Catalysed by NAD-dependent protein deacetylase/lipoamidase: ACPOL_5427.
  NAD+ <=> Nicotinamide. NAD+ + Protein N6-acetyl-L-lysine + H2O <=> Nicotinamide + Protein lysine + O-Acetyl-ADP-ribose + H+ (R10634, EC 2.3.1.286). Catalysed by NAD-dependent protein deacetylase/lipoamidase: ACPOL_5427.
  dGDP <=> dGTP. dGTP + Pyruvate <=> dGDP + Phosphoenolpyruvate (R01858, EC 2.7.1.40). Catalysed by pyruvate kinase: ACPOL_4449.
  dGDP <=> dGMP. ATP + dGMP <=> ADP + dGDP (R02090, EC 2.7.4.8). Catalysed by guanylate kinase: ACPOL_2437.
  dCDP <=> dCMP. ATP + dCMP <=> ADP + dCDP (R01665, EC 2.7.4.25). Catalysed by CMP/dCMP kinase: ACPOL_4392.
  Links Enzyme N6-(lipoyl)lysine + 4-Methyl-2-oxopentanoate and [Dihydrolipoyllysine-residue (2-methylpropanoyl)transferase] S-(3-methylbutanoyl)dihydrolipoyllysine. 4-Methyl-2-oxopentanoate + Enzyme N6-(lipoyl)lysine <=> [Dihydrolipoyllysine-residue (2-methylpropanoyl)transferase] S-(3-methylbutanoyl)dihydrolipoyllysine + CO2 (R01702, EC 1.2.4.4). Catalysed by 2-oxoisovalerate dehydrogenase E1 component: ACPOL_4126.
  GDP-mannose <=> GDP-L-gulose (R07672, EC 5.1.3.18). Catalysed by GDP-D-mannose 3', 5'-epimerase: ACPOL_1917, ACPOL_5967.
  GDP-L-gulose <=> GDP-L-galactose (R07673, EC 5.1.3.-). Catalysed by GDP-D-mannose 3', 5'-epimerase: ACPOL_1917, ACPOL_5967.
  L-Alanine <=> Pyruvate. L-Alanine + NAD+ + H2O <=> Pyruvate + Ammonia + NADH + H+ (R00396, EC 1.4.1.1). Catalysed by alanine dehydrogenase: ACPOL_2118.
  L-Alanine <=> D-Alanine (R00401, EC 5.1.1.1). Catalysed by alanine racemase: ACPOL_2095.
  Formate <=> CO2. Formate + NAD+ <=> H+ + CO2 + NADH (R00519, EC 1.17.1.9). Catalysed by formate dehydrogenase major subunit: ACPOL_0216.
  Formate <=> Oxalate. Oxalate <=> Formate + CO2 (R00522, EC 4.1.1.2). Catalysed by oxalate decarboxylase: ACPOL_3052, ACPOL_4101.
  4-Guanidinobutanamide <=> 4-Guanidinobutanoate. 4-Guanidinobutanamide + H2O <=> 4-Guanidinobutanoate + Ammonia (R03180, EC 3.5.1.4). Catalysed by amidase: ACPOL_0485, ACPOL_2608, ACPOL_6554.
  Indole <=> L-Tryptophan. L-Serine + Indole <=> L-Tryptophan + H2O (R00674, EC 4.2.1.20). Catalysed by tryptophan synthase alpha chain: ACPOL_2015; tryptophan synthase beta chain: ACPOL_2016.
  Pyridoxal phosphate <=> Pyridoxamine phosphate. Pyridoxamine phosphate + H2O + Oxygen <=> Pyridoxal phosphate + Ammonia + Hydrogen peroxide (R00277, EC 1.4.3.5). Catalysed by pyridoxamine 5'-phosphate oxidase: ACPOL_3858.
  D-Gluconic acid <=> D-Glucono-1,5-lactone. D-Glucono-1,5-lactone + H2O <=> D-Gluconic acid (R01519, EC 3.1.1.17). Catalysed by gluconolactonase: ACPOL_3231.
  D-Glucono-1,5-lactone <=> beta-D-Glucose. beta-D-Glucose + NAD+ <=> D-Glucono-1,5-lactone + NADH + H+ (R01520, EC 1.1.1.47). Catalysed by glucose 1-dehydrogenase: ACPOL_2497.
  D-Glucono-1,5-lactone <=> beta-D-Glucose. beta-D-Glucose + NADP+ <=> D-Glucono-1,5-lactone + NADPH + H+ (R01521, EC 1.1.1.47). Catalysed by glucose 1-dehydrogenase: ACPOL_2497.
  D-Glucono-1,5-lactone <=> D-Glucose. D-Glucose + Ubiquinone <=> D-Glucono-1,5-lactone + Ubiquinol (R06620, EC 1.1.5.2). Catalysed by quinoprotein glucose dehydrogenase: ACPOL_1581.
  D-Gluconic acid <=> 6-Phospho-D-gluconate. ATP + D-Gluconic acid <=> ADP + 6-Phospho-D-gluconate (R01737, EC 2.7.1.12). Catalysed by gluconokinase: ACPOL_2537.
  Tryptamine <=> Indole-3-acetaldehyde. Tryptamine + H2O + Oxygen <=> Indole-3-acetaldehyde + Ammonia + Hydrogen peroxide (R02173, EC 1.4.3.4). Catalysed by monoamine oxidase: ACPOL_5651, ACPOL_6001.
  Thymine <=> Thymidine. Thymidine + Orthophosphate <=> Thymine + 2-Deoxy-D-ribose 1-phosphate (R01570, EC 2.4.2.4). Catalysed by thymidine phosphorylase: ACPOL_5392.
  dTTP <=> dTMP. dTTP + H2O <=> dTMP + Diphosphate (R11323, EC 3.6.1.9, 3.6.1.-). Catalysed by nucleoside triphosphate diphosphatase: ACPOL_5466; nucleoside triphosphate pyrophosphatase: ACPOL_3922.
  7,8-Diaminononanoate <=> 8-Amino-7-(carboxyamino)nonanoate. 7,8-Diaminononanoate + CO2 <=> 8-Amino-7-(carboxyamino)nonanoate (R12933, EC 6.3.3.3). Catalysed by dethiobiotin synthetase: ACPOL_5654.
  3-Hydroxypimeloyl-CoA <=> 3-Oxopimeloyl-CoA. 3-Hydroxypimeloyl-CoA + NAD+ <=> 3-Oxopimeloyl-CoA + NADH + H+ (R05305, EC 1.1.1.35). Catalysed by 3-hydroxyacyl-CoA dehydrogenase: ACPOL_5908.
  3-Oxopimeloyl-CoA <=> Glutaryl-CoA. 3-Oxopimeloyl-CoA + CoA <=> Glutaryl-CoA + Acetyl-CoA (R05586, EC 2.3.1.16). Catalysed by acetyl-CoA acyltransferase: ACPOL_5907.
  Biotin <=> Biotinyl-5'-AMP. ATP + Biotin <=> Diphosphate + Biotinyl-5'-AMP (R01074, EC 6.3.4.15). Catalysed by BirA family transcriptional regulator, biotin operon repressor / biotin---[acetyl-CoA-carboxylase] ligase: ACPOL_6092.
  Biotinyl-5'-AMP <=> Holo-[carboxylase]. Biotinyl-5'-AMP + Apo-[carboxylase] <=> AMP + Holo-[carboxylase] (R05145, EC 6.3.4.15). Catalysed by BirA family transcriptional regulator, biotin operon repressor / biotin---[acetyl-CoA-carboxylase] ligase: ACPOL_6092.
  Allantoate <=> (S)-Ureidoglycine. Allantoate + H2O <=> (S)-Ureidoglycine + Ammonia + CO2 (R02423, EC 3.5.3.9). Catalysed by allantoate deiminase: ACPOL_2456.
  (S)-Ureidoglycine <=> (S)-Ureidoglycolate. (S)-Ureidoglycine + H2O <=> (S)-Ureidoglycolate + Ammonia (R05554, EC 3.5.3.26). Catalysed by (S)-ureidoglycine aminohydrolase: ACPOL_2455.
  (S)-Ureidoglycolate <=> Ammonia + Glyoxylate. (S)-Ureidoglycolate + H2O <=> Glyoxylate + 2 Ammonia + CO2 (R00469, EC 3.5.1.116). Catalysed by ureidoglycolate amidohydrolase: ACPOL_2454.
  HCO3- <=> CO2. HCO3- + H+ <=> CO2 + H2O (R10092, EC 4.2.1.1). Catalysed by carbonic anhydrase: ACPOL_0005, ACPOL_0290, ACPOL_1693, ACPOL_4663, ACPOL_5820, ACPOL_6619; carbonic anhydrase: ACPOL_3943.
  alpha-Maltose 1-phosphate <=> Amylose. alpha-Maltose 1-phosphate + Amylose(n) <=> Orthophosphate + Amylose(n+2) (R09994, EC 2.4.99.16). Catalysed by starch synthase (maltosyl-transferring): ACPOL_5693.
  Starch <=> alpha-D-Glucose. Starch + H2O <=> D-Glucose + Starch (R01790, EC 3.2.1.3). Catalysed by glucoamylase: ACPOL_5341.
  Starch <=> Dextrin. Starch <=> Dextrin + Maltose (R02112, EC 3.2.1.1). Catalysed by maltose alpha-D-glucosyltransferase / alpha-amylase: ACPOL_0857, ACPOL_3074, ACPOL_5692.
  Starch <=> Cyclomaltodextrin (R11260, EC 2.4.1.19). Catalysed by cyclomaltodextrin glucanotransferase: ACPOL_4191.
  Maltodextrin <=> Maltose. Maltodextrin + H2O <=> Maltose (R11262, EC 3.2.1.1). Catalysed by maltose alpha-D-glucosyltransferase / alpha-amylase: ACPOL_0857, ACPOL_3074, ACPOL_5692.
  Maltose <=> D-Glucose. Maltose + H2O <=> 2 D-Glucose (R00028, EC 3.2.1.20). Catalysed by alpha-glucosidase: ACPOL_0906, ACPOL_1665, ACPOL_2893, ACPOL_5597.
  Maltose <=> alpha,alpha-Trehalose (R01557, EC 5.4.99.16). Catalysed by maltose alpha-D-glucosyltransferase / alpha-amylase: ACPOL_0857, ACPOL_3074, ACPOL_5692.
  Maltose <=> D-Glucose. Amylose + n D-Glucose <=> n Maltose (R05196, EC 2.4.1.25). Catalysed by 4-alpha-glucanotransferase: ACPOL_5755.
  7,8-Dihydrobiopterin <=> Biopterin. 7,8-Dihydrobiopterin + NADP+ <=> Biopterin + NADPH + H+ (R12644, EC 1.5.1.33). Catalysed by pteridine reductase: ACPOL_1055.
  Tetrahydrobiopterin <=> Biopterin. Tetrahydrobiopterin + 2 NADP+ <=> Biopterin + 2 NADPH + 2 H+ (R01812, EC 1.5.1.33). Catalysed by pteridine reductase: ACPOL_1055.
  Tetrahydrobiopterin <=> 4a-Hydroxytetrahydrobiopterin. L-Phenylalanine + Tetrahydrobiopterin + Oxygen <=> L-Tyrosine + 4a-Hydroxytetrahydrobiopterin (R07211, EC 1.14.16.1). Catalysed by phenylalanine-4-hydroxylase: ACPOL_6655.
  4a-Hydroxytetrahydrobiopterin <=> Dihydrobiopterin. 4a-Hydroxytetrahydrobiopterin <=> Dihydrobiopterin + H2O (R04734, EC 4.2.1.96). Catalysed by 4a-hydroxytetrahydrobiopterin dehydratase: ACPOL_4385.
  Tetrahydrobiopterin <=> 7,8-Dihydrobiopterin. Tetrahydrobiopterin + NADP+ <=> 7,8-Dihydrobiopterin + NADPH + H+ (R11765, EC 1.5.1.33). Catalysed by pteridine reductase: ACPOL_1055.
  O-Acetyl-L-serine <=> S-Sulfo-L-cysteine. O-Acetyl-L-serine + Thiosulfate <=> S-Sulfo-L-cysteine + Acetate (R03132, EC 2.5.1.144). Catalysed by S-sulfo-L-cysteine synthase (O-acetyl-L-serine-dependent): ACPOL_1631.
  Naringenin 7-O-beta-D-glucoside <=> Naringin. Naringin + H2O <=> Naringenin 7-O-beta-D-glucoside + beta-L-Rhamnose (R13064, EC 3.2.1.40). Catalysed by alpha-L-rhamnosidase: ACPOL_1527, ACPOL_3951, ACPOL_4121.
  Naringenin <=> Naringenin 7-O-beta-D-glucoside. Naringenin 7-O-beta-D-glucoside + H2O <=> Naringenin + beta-D-Glucose (R13081, EC 3.2.1.21). Catalysed by beta-glucosidase: ACPOL_0347, ACPOL_1262, ACPOL_1722, ACPOL_2003, ACPOL_2136, ACPOL_4027, ACPOL_4613; beta-glucosidase: ACPOL_1431, ACPOL_5708, ACPOL_5891.
  Tyramine <=> 4-Hydroxyphenylacetaldehyde. Tyramine + H2O + Oxygen <=> 4-Hydroxyphenylacetaldehyde + Ammonia + Hydrogen peroxide (R02382, EC 1.4.3.21, 1.4.3.4). Catalysed by monoamine oxidase: ACPOL_5651, ACPOL_6001; primary-amine oxidase: ACPOL_1801, ACPOL_2393, ACPOL_4629.
  1,3-Diaminopropane <=> 3-Aminopropanal. 1,3-Diaminopropane + Oxygen + H2O <=> 3-Aminopropanal + Ammonia + Hydrogen peroxide (R03139, EC 1.4.3.21). Catalysed by primary-amine oxidase: ACPOL_1801, ACPOL_2393, ACPOL_4629.
  (S)-4-Hydroxymandelonitrile <=> Dhurrin. Dhurrin + H2O <=> (S)-4-Hydroxymandelonitrile + beta-D-Glucose (R10035, EC 3.2.1.21). Catalysed by beta-glucosidase: ACPOL_0347, ACPOL_1262, ACPOL_1722, ACPOL_2003, ACPOL_2136, ACPOL_4027, ACPOL_4613; beta-glucosidase: ACPOL_1431, ACPOL_5708, ACPOL_5891.
  Reduced FMN <=> Dimethylbenzimidazole. Reduced FMN + Oxygen <=> Dimethylbenzimidazole + D-Erythrose 4-phosphate + H2O (R09083, EC 1.13.11.79). Catalysed by 5,6-dimethylbenzimidazole synthase: ACPOL_5147.
  Reduced FMN <=> Prenylated FMNH2. Dimethylallyl phosphate + Reduced FMN <=> Prenylated FMNH2 + Orthophosphate (R11225, EC 2.5.1.129). Catalysed by flavin prenyltransferase: ACPOL_0154.
  L-Ribulose 5-phosphate <=> L-Ribulose. ATP + L-Ribulose <=> ADP + L-Ribulose 5-phosphate (R02439, EC 2.7.1.16). Catalysed by L-ribulokinase: ACPOL_0004.
  Formaldehyde <=> Formate. Formaldehyde + NAD+ + H2O <=> Formate + NADH + H+ (R00604, EC 1.2.1.46). Catalysed by glutathione-independent formaldehyde dehydrogenase: ACPOL_1197, ACPOL_5296.
  Molybdoenzyme molybdenum cofactor <=> Cytidylyl molybdenum cofactor. Molybdoenzyme molybdenum cofactor + CTP <=> Cytidylyl molybdenum cofactor + Diphosphate (R11582, EC 2.7.7.76). Catalysed by molybdenum cofactor cytidylyltransferase: ACPOL_0202.
  Dopamine <=> 3,4-Dihydroxyphenylacetaldehyde. Dopamine + H2O + Oxygen <=> 3,4-Dihydroxyphenylacetaldehyde + Ammonia + Hydrogen peroxide (R04300, EC 1.4.3.21, 1.4.3.4). Catalysed by monoamine oxidase: ACPOL_5651, ACPOL_6001; primary-amine oxidase: ACPOL_1801, ACPOL_2393, ACPOL_4629.
  Dopamine <=> 3-Methoxytyramine. S-Adenosyl-L-methionine + Dopamine <=> S-Adenosyl-L-homocysteine + 3-Methoxytyramine (R04301, EC 2.1.1.6). Catalysed by catechol O-methyltransferase: ACPOL_1589.
  3-Methoxytyramine <=> 3-Methoxy-4-hydroxyphenylacetaldehyde. 3-Methoxytyramine + H2O + Oxygen <=> 3-Methoxy-4-hydroxyphenylacetaldehyde + Hydrogen peroxide + Ammonia (R04890, EC 1.4.3.4). Catalysed by monoamine oxidase: ACPOL_5651, ACPOL_6001.
  Homovanillate <=> 3,4-Dihydroxyphenylacetate. S-Adenosyl-L-methionine + 3,4-Dihydroxyphenylacetate <=> S-Adenosyl-L-homocysteine + Homovanillate (R03304, EC 2.1.1.6). Catalysed by catechol O-methyltransferase: ACPOL_1589.
  Propanoate <=> Propanoyl-CoA. ATP + Propanoate + CoA <=> AMP + Diphosphate + Propanoyl-CoA (R00925, EC 6.2.1.1). Catalysed by acetyl-CoA synthetase: ACPOL_1131.
  Propanoate <=> Propanoyl phosphate. ATP + Propanoate <=> ADP + Propanoyl phosphate (R01353, EC 2.7.2.1). Catalysed by acetate kinase: ACPOL_1372, ACPOL_1981.
  D-Galactosamine 6-phosphate <=> D-Tagatose 6-phosphate. D-Galactosamine 6-phosphate + H2O <=> D-Tagatose 6-phosphate + Ammonia (R08365, EC 3.5.99.-). Catalysed by D-galactosamine 6-phosphate deaminase/isomerase: ACPOL_0410.
  D-Tagatose 6-phosphate <=> D-Tagatose 1,6-bisphosphate. D-Tagatose 6-phosphate + ATP <=> D-Tagatose 1,6-bisphosphate + ADP (R03236, EC 2.7.1.11). Catalysed by ATP-dependent phosphofructokinase / diphosphate-dependent phosphofructokinase: ACPOL_5611.
  D-Tagatose 1,6-bisphosphate <=> D-Glyceraldehyde 3-phosphate. D-Tagatose 1,6-bisphosphate <=> Glycerone phosphate + D-Glyceraldehyde 3-phosphate (R01069, EC 4.1.2.40). Catalysed by tagatose 1,6-diphosphate aldolase: ACPOL_1490; D-tagatose-1,6-bisphosphate aldolase subunit GatZ/KbaZ: ACPOL_3345.
  myo-Inositol 4-phosphate <=> myo-Inositol. myo-Inositol 4-phosphate + H2O <=> myo-Inositol + Orthophosphate (R01186, EC 3.1.3.25). Catalysed by myo-inositol-1(or 4)-monophosphatase: ACPOL_5899.
  Agmatine <=> N-Carbamoylputrescine. Agmatine + H2O <=> N-Carbamoylputrescine + Ammonia (R01416, EC 3.5.3.12). Catalysed by agmatine deiminase: ACPOL_1767.
  N-Carbamoylputrescine <=> Putrescine. N-Carbamoylputrescine + H2O <=> Putrescine + CO2 + Ammonia (R01152, EC 3.5.1.53). Catalysed by N-carbamoylputrescine amidase: ACPOL_1766.
  N-Methylputrescine <=> 1-Methylpyrrolinium. N-Methylputrescine + Oxygen + H+ <=> 1-Methylpyrrolinium + Hydrogen peroxide + Ammonia (R04027, EC 1.4.3.21). Catalysed by primary-amine oxidase: ACPOL_1801, ACPOL_2393, ACPOL_4629.
  Spermidine <=> 1,3-Diaminopropane + 4-Aminobutyraldehyde. Spermidine + Oxygen + H2O <=> 1,3-Diaminopropane + 4-Aminobutyraldehyde + Hydrogen peroxide (R01914, EC 1.5.99.6). Catalysed by spermidine dehydrogenase: ACPOL_3784, ACPOL_4884.
  Spermidine <=> 1,3-Diaminopropane + 4-Aminobutyraldehyde. Spermidine + Acceptor + H2O <=> 1,3-Diaminopropane + 4-Aminobutyraldehyde + Reduced acceptor (R01915, EC 1.5.99.6). Catalysed by spermidine dehydrogenase: ACPOL_3784, ACPOL_4884.
  L-Noradrenaline <=> 3,4-Dihydroxymandelaldehyde. L-Noradrenaline + H2O + Oxygen <=> 3,4-Dihydroxymandelaldehyde + Ammonia + Hydrogen peroxide (R02532, EC 1.4.3.4). Catalysed by monoamine oxidase: ACPOL_5651, ACPOL_6001.
  3,4-Dihydroxymandelaldehyde <=> L-Adrenaline. L-Adrenaline + H2O + Oxygen <=> 3,4-Dihydroxymandelaldehyde + Methylamine + Hydrogen peroxide (R02919, EC 1.4.3.4). Catalysed by monoamine oxidase: ACPOL_5651, ACPOL_6001.
  L-Adrenaline <=> L-Metanephrine. S-Adenosyl-L-methionine + L-Adrenaline <=> S-Adenosyl-L-homocysteine + L-Metanephrine (R02920, EC 2.1.1.6). Catalysed by catechol O-methyltransferase: ACPOL_1589.
  L-Metanephrine <=> 3-Methoxy-4-hydroxyphenylglycolaldehyde. L-Metanephrine + H2O + Oxygen <=> 3-Methoxy-4-hydroxyphenylglycolaldehyde + Hydrogen peroxide + Methylamine (R04894, EC 1.4.3.4). Catalysed by monoamine oxidase: ACPOL_5651, ACPOL_6001.
  3,4-Dihydroxymandelaldehyde <=> 3,4-Dihydroxyphenylethyleneglycol. 3,4-Dihydroxyphenylethyleneglycol + NAD+ <=> 3,4-Dihydroxymandelaldehyde + NADH + H+ (R04880, EC 1.1.1.1). Catalysed by alcohol dehydrogenase, propanol-preferring: ACPOL_1939, ACPOL_5223.
  3,4-Dihydroxyphenylethyleneglycol <=> 3-Methoxy-4-hydroxyphenylethyleneglycol. S-Adenosyl-L-methionine + 3,4-Dihydroxyphenylethyleneglycol <=> S-Adenosyl-L-homocysteine + 3-Methoxy-4-hydroxyphenylethyleneglycol (R04881, EC 2.1.1.6). Catalysed by catechol O-methyltransferase: ACPOL_1589.
  3,4-Dihydroxymandelate <=> 3-Methoxy-4-hydroxymandelate. S-Adenosyl-L-methionine + 3,4-Dihydroxymandelate <=> S-Adenosyl-L-homocysteine + 3-Methoxy-4-hydroxymandelate (R04887, EC 2.1.1.6). Catalysed by catechol O-methyltransferase: ACPOL_1589.
  L-Noradrenaline <=> L-Normetanephrine. S-Adenosyl-L-methionine + L-Noradrenaline <=> S-Adenosyl-L-homocysteine + L-Normetanephrine (R02534, EC 2.1.1.6). Catalysed by catechol O-methyltransferase: ACPOL_1589.
  L-Normetanephrine <=> 3-Methoxy-4-hydroxyphenylglycolaldehyde. L-Normetanephrine + H2O + Oxygen <=> 3-Methoxy-4-hydroxyphenylglycolaldehyde + Ammonia + Hydrogen peroxide (R04893, EC 1.4.3.4). Catalysed by monoamine oxidase: ACPOL_5651, ACPOL_6001.
  Creatinine <=> Creatine. Creatinine + H2O <=> Creatine (R01884, EC 3.5.2.10). Catalysed by creatinine amidohydrolase: ACPOL_1143.
  Creatinine <=> N-Methylhydantoin. Creatinine + H2O <=> N-Methylhydantoin + Ammonia (R02922, EC 3.5.4.21). Catalysed by cytosine/creatinine deaminase: ACPOL_2460.
  L-Glutamate 5-semialdehyde <=> L-Glutamate. L-Glutamate 5-semialdehyde + NAD+ + H2O <=> L-Glutamate + NADH + H+ (R00245, EC 1.2.1.88). Catalysed by 1-pyrroline-5-carboxylate dehydrogenase: ACPOL_3596.
  Parapyruvate <=> Pyruvate. Parapyruvate <=> 2 Pyruvate (R00008, EC 4.1.3.17). Catalysed by 4-hydroxy-4-methyl-2-oxoglutarate aldolase: ACPOL_3978.
  D-Galactose <=> D-Tagatose (R13545, EC 5.3.1.4). Catalysed by L-arabinose isomerase: ACPOL_0905, ACPOL_5699.
  UDP-L-arabinose <=> UDP-L-arabinofuranose (R09009, EC 5.4.99.9). Catalysed by UDP-galactopyranose mutase: ACPOL_1888.
  Arabinan <=> L-Arabinose. Arabinan + H2O <=> Arabinan + L-Arabinose (R01762, EC 3.2.1.55). Catalysed by alpha-L-arabinofuranosidase: ACPOL_0873, ACPOL_3315, ACPOL_3416, ACPOL_3686, ACPOL_4036, ACPOL_4105; non-reducing end alpha-L-arabinofuranosidase: ACPOL_4674.
  Lactose <=> alpha-D-Glucose + D-Galactose. Lactose + H2O <=> alpha-D-Glucose + D-Galactose (R01678, EC 3.2.1.23). Catalysed by beta-galactosidase: ACPOL_1584, ACPOL_2784, ACPOL_2930, ACPOL_3285, ACPOL_4369.
  Raffinose <=> Sucrose. Raffinose + H2O <=> D-Galactose + Sucrose (R01103, EC 3.2.1.22). Catalysed by alpha-galactosidase: ACPOL_0350, ACPOL_0404, ACPOL_1588, ACPOL_1747, ACPOL_1808, ACPOL_2237, ACPOL_2606, ACPOL_4612, ACPOL_4675, ACPOL_6713.
  Raffinose <=> Melibiose. Raffinose + H2O <=> Melibiose + D-Fructose (R02410, EC 3.2.1.26). Catalysed by beta-fructofuranosidase: ACPOL_3766.
  Melibiose <=> D-Glucose. Melibiose + H2O <=> D-Galactose + D-Glucose (R01101, EC 3.2.1.22). Catalysed by alpha-galactosidase: ACPOL_0350, ACPOL_0404, ACPOL_1588, ACPOL_1747, ACPOL_1808, ACPOL_2237, ACPOL_2606, ACPOL_4612, ACPOL_4675, ACPOL_6713.
  Stachyose <=> D-Gal alpha 1->6D-Gal alpha 1->6D-Glucose. Stachyose + H2O <=> D-Gal alpha 1->6D-Gal alpha 1->6D-Glucose + D-Fructose (R03635, EC 3.2.1.26). Catalysed by beta-fructofuranosidase: ACPOL_3766.
  D-Gal alpha 1->6D-Gal alpha 1->6D-Glucose <=> D-Galactose. D-Gal alpha 1->6D-Gal alpha 1->6D-Glucose + H2O <=> D-Galactose + Melibiose (R05549, EC 3.2.1.22). Catalysed by alpha-galactosidase: ACPOL_0350, ACPOL_0404, ACPOL_1588, ACPOL_1747, ACPOL_1808, ACPOL_2237, ACPOL_2606, ACPOL_4612, ACPOL_4675, ACPOL_6713.
  Raffinose <=> Stachyose. Stachyose + H2O <=> Raffinose + D-Galactose (R03634, EC 3.2.1.22). Catalysed by alpha-galactosidase: ACPOL_0350, ACPOL_0404, ACPOL_1588, ACPOL_1747, ACPOL_1808, ACPOL_2237, ACPOL_2606, ACPOL_4612, ACPOL_4675, ACPOL_6713.
  sn-Glycerol 3-phosphate <=> Glycerone phosphate. sn-Glycerol 3-phosphate + NAD+ <=> Glycerone phosphate + NADH + H+ (R00842, EC 1.1.1.94). Catalysed by glycerol-3-phosphate dehydrogenase (NAD(P)+): ACPOL_4438.
  sn-Glycerol 3-phosphate <=> Glycerone phosphate. sn-Glycerol 3-phosphate + NADP+ <=> Glycerone phosphate + NADPH + H+ (R00844, EC 1.1.1.94). Catalysed by glycerol-3-phosphate dehydrogenase (NAD(P)+): ACPOL_4438.
  sn-Glycerol 3-phosphate <=> Glycerol. ATP + Glycerol <=> ADP + sn-Glycerol 3-phosphate (R00847, EC 2.7.1.30). Catalysed by glycerol kinase: ACPOL_4875.
  sn-Glycerol 3-phosphate <=> Glycerone phosphate. sn-Glycerol 3-phosphate + FAD <=> Glycerone phosphate + FADH2 (R00848, EC 1.1.5.3). Catalysed by glycerol-3-phosphate dehydrogenase: ACPOL_5689.
  sn-Glycerol 3-phosphate <=> 1-Acyl-sn-glycerol 3-phosphate. Acyl phosphate + sn-Glycerol 3-phosphate <=> 1-Acyl-sn-glycerol 3-phosphate + Orthophosphate (R12241, EC 2.3.1.275). Catalysed by acyl phosphate:glycerol-3-phosphate acyltransferase: ACPOL_4439.
  1,2-Diacyl-sn-glycerol <=> Phosphatidate. ATP + 1,2-Diacyl-sn-glycerol <=> ADP + Phosphatidate (R02240, EC 2.7.1.107). Catalysed by diacylglycerol kinase (ATP): ACPOL_4445.
  N-Acetyl-D-glucosamine 6-phosphate <=> D-Glucosamine 6-phosphate. N-Acetyl-D-glucosamine 6-phosphate + H2O <=> D-Glucosamine 6-phosphate + Acetate (R02059, EC 3.5.1.25). Catalysed by N-acetylglucosamine-6-phosphate deacetylase: ACPOL_1520.
  N-Acetyl-D-glucosamine 6-phosphate <=> N-Acetylmuramic acid 6-phosphate. (R)-Lactate + N-Acetyl-D-glucosamine 6-phosphate <=> N-Acetylmuramic acid 6-phosphate + H2O (R08555, EC 4.2.1.126). Catalysed by N-acetylmuramic acid 6-phosphate etherase: ACPOL_5029, ACPOL_6674.
  Phytic acid <=> Inositol 1,2,3,5,6-pentakisphosphate. Phytic acid + H2O <=> Inositol 1,2,3,5,6-pentakisphosphate + Orthophosphate (R03372, EC 3.1.3.26). Catalysed by 4-phytase / acid phosphatase: ACPOL_3731.
  Lactosylceramide <=> Globotriaosylceramide. H2O + Globotriaosylceramide <=> D-Galactose + Lactosylceramide (R05961, EC 3.2.1.22). Catalysed by alpha-galactosidase: ACPOL_0350, ACPOL_0404, ACPOL_1588, ACPOL_1747, ACPOL_1808, ACPOL_2237, ACPOL_2606, ACPOL_4612, ACPOL_4675, ACPOL_6713.
  Globotriaosylceramide <=> Globoside. H2O + Globoside <=> N-Acetyl-D-galactosamine + Globotriaosylceramide (R05963, EC 3.2.1.52). Catalysed by hexosaminidase: ACPOL_2385, ACPOL_4892, ACPOL_6023.
  GM3 <=> GM2. GM2 + H2O <=> GM3 + N-Acetyl-D-galactosamine (R06004, EC 3.2.1.52). Catalysed by hexosaminidase: ACPOL_2385, ACPOL_4892, ACPOL_6023.
  Pectate <=> D-Galacturonate. Pectate + H2O <=> D-Galacturonate + Pectate (R01982, EC 3.2.1.15). Catalysed by polygalacturonase: ACPOL_6834.
  4-(4-Deoxy-alpha-D-gluc-4-enuronosyl)-D-galacturonate <=> 5-Dehydro-4-deoxy-D-glucuronate. 4-(4-Deoxy-alpha-D-gluc-4-enuronosyl)-D-galacturonate <=> 2 5-Dehydro-4-deoxy-D-glucuronate (R04382, EC 4.2.2.6). Catalysed by oligogalacturonide lyase: ACPOL_0374.
  Digalacturonate <=> 4-Deoxy-L-threo-hex-4-enopyranuronate. Digalacturonate <=> 4-Deoxy-L-threo-hex-4-enopyranuronate + D-Galacturonate (R13198, EC 4.2.2.6). Catalysed by oligogalacturonide lyase: ACPOL_0374.
  4-Deoxy-L-threo-hex-4-enopyranuronate <=> 5-Dehydro-4-deoxy-D-glucuronate (R13196, EC 4.2.99.25). Catalysed by unsaturated pyranuronate lyase: ACPOL_1799.
  Ethanolamine <=> Acetaldehyde. Ethanolamine <=> Acetaldehyde + Ammonia (R00749, EC 4.3.1.7). Catalysed by ethanolamine ammonia-lyase large subunit: ACPOL_5005; ethanolamine ammonia-lyase small subunit: ACPOL_5004.
  CDP-diacylglycerol <=> Phosphatidylglycerophosphate. CDP-diacylglycerol + sn-Glycerol 3-phosphate <=> CMP + Phosphatidylglycerophosphate (R01801, EC 2.7.8.5). Catalysed by CDP-diacylglycerol---glycerol-3-phosphate 3-phosphatidyltransferase: ACPOL_0119, ACPOL_3918.
  Phosphatidylglycerophosphate <=> Phosphatidylglycerol. Phosphatidylglycerophosphate + H2O <=> Phosphatidylglycerol + Orthophosphate (R02029, EC 3.1.3.27). Catalysed by phosphatidylglycerophosphatase A: ACPOL_1499.
  CDP-diacylglycerol + Phosphatidylglycerol <=> Cardiolipin. Phosphatidylglycerol + CDP-diacylglycerol <=> Cardiolipin + CMP (R02030, EC 2.7.8.41). Catalysed by cardiolipin synthase (CMP-forming): ACPOL_6143.
  Cardiolipin <=> Phosphatidylglycerol. 2 Phosphatidylglycerol <=> Cardiolipin + Glycerol (R07390, EC 2.7.8.-). Catalysed by cardiolipin synthase A/B: ACPOL_4986.
  D-Glucose 6-phosphate <=> D-Glucose. ATP + D-Glucose <=> ADP + D-Glucose 6-phosphate (R00299, EC 2.7.1.2). Catalysed by glucokinase: ACPOL_1966, ACPOL_5348; glucokinase: ACPOL_2769, ACPOL_3414, ACPOL_3582, ACPOL_7071.
  D-Glucose 6-phosphate <=> D-Fructose 6-phosphate (R00771, EC 5.3.1.9). Catalysed by glucose-6-phosphate isomerase: ACPOL_6081.
  D-Glucose 6-phosphate <=> 1D-myo-Inositol 3-phosphate (R07324, EC 5.5.1.4). Catalysed by myo-inositol-1-phosphate synthase: ACPOL_5796.
  Lactosylceramide <=> Glucosylceramide. Lactosylceramide + H2O <=> Glucosylceramide + D-Galactose (R03355, EC 3.2.1.23). Catalysed by beta-galactosidase: ACPOL_1584, ACPOL_2784, ACPOL_2930, ACPOL_3285, ACPOL_4369.
  Lactosylceramide sulfate <=> Gangliotriaosylceramide-II3 sulfate. Gangliotriaosylceramide-II3 sulfate + H2O <=> Lactosylceramide sulfate + N-Acetyl-D-galactosamine (R12963, EC 3.2.1.52). Catalysed by hexosaminidase: ACPOL_2385, ACPOL_4892, ACPOL_6023.
  Glutathione <=> Cys-Gly. Glutathione + H2O <=> Cys-Gly + L-Glutamate (R00494, EC 3.4.19.13). Catalysed by gamma-glutamyltranspeptidase / glutathione hydrolase: ACPOL_0882, ACPOL_1682.
  Cys-Gly <=> Glycine + L-Cysteine. Cys-Gly + H2O <=> L-Cysteine + Glycine (R00899, EC 3.4.11.1). Catalysed by leucyl aminopeptidase: ACPOL_5420.
  Glutathione <=> (5-L-Glutamyl)-L-amino acid. Glutathione + L-Amino acid <=> Cys-Gly + (5-L-Glutamyl)-L-amino acid (R01262, EC 2.3.2.2). Catalysed by gamma-glutamyltranspeptidase / glutathione hydrolase: ACPOL_0882, ACPOL_1682.
  R-S-Glutathione <=> R-S-Cysteinylglycine. R-S-Glutathione + H2O <=> R-S-Cysteinylglycine + L-Glutamate (R03916, EC 2.3.2.2). Catalysed by gamma-glutamyltranspeptidase / glutathione hydrolase: ACPOL_0882, ACPOL_1682.
  R-S-Cysteinylglycine <=> S-Substituted L-cysteine. R-S-Cysteinylglycine + H2O <=> S-Substituted L-cysteine + Glycine (R04951, EC 3.4.11.1). Catalysed by leucyl aminopeptidase: ACPOL_5420.
  Glutathione disulfide <=> Glutathione. Hydrogen peroxide + 2 Glutathione <=> Glutathione disulfide + 2 H2O (R00274, EC 1.11.1.9). Catalysed by glutathione peroxidase: ACPOL_3859.
  L-Fucose <=> L-Fucono-1,5-lactone. L-Fucose + NAD+ <=> L-Fucono-1,5-lactone + NADH + H+ (R08926, EC 1.1.1.122). Catalysed by D-threo-aldose 1-dehydrogenase: ACPOL_2911.
  L-Fucono-1,5-lactone <=> L-Fuconate. L-Fucono-1,5-lactone + H2O <=> L-Fuconate (R10689, EC 3.1.1.120). Catalysed by L-fucono-1,5-lactonase: ACPOL_3974, ACPOL_5701.
  Nitroalkane <=> Nitrite. Ethylnitronate + Oxygen + Reduced FMN <=> Acetaldehyde + Nitrite + FMN + H2O (R00025, EC 1.13.12.16). Catalysed by nitronate monooxygenase: ACPOL_0568.
  Peptide <=> L-Proline. Peptide + H2O <=> L-Proline + Peptide (R00135, EC 3.4.11.5). Catalysed by proline iminopeptidase: ACPOL_1316.

This pathway is Metabolic pathways - Acidisarcina polymorpha.
KEGG pathway abas01100
